One subsystem of Path2Models BMID000000141988, a genome-scale metabolic model of Variovorax paradoxus (strain EPS): 16 reactions and 21 genes.
The model assigns no subsystems; reactions are grouped by the KEGG pathway of their KEGG reaction, so a group may be only a fragment of its pathway. Arrows are two-way because the pipeline did not curate directions.

- sedoheptulose 7-phosphate(2-) <=> D-glycero-beta-D-manno-heptose 7-phosphate in the intracellular. D-glycero-beta-D-manno-heptose-7-phosphate aldose-ketose-isomerase (EC 5.3.1.28), encoded by Varpa_5478.
- D-glycero-beta-D-manno-heptose 1,7-bisphosphate + H2O <=> D-glycero-beta-D-manno-heptose 1-phosphate + phosphate in the intracellular. D-glycero-beta-D-manno-heptose 1,7-bisphosphate 7-phosphohydrolase (EC 3.1.3.82), encoded by Varpa_5390.
- (KDO)2-(lauroyl)-lipid IVA + holo-[acyl-carrier protein] <=> a dodecanoyl-[acp] + (KDO)2-lipid IVA in the intracellular. R05146 (EC 2.3.1.-), encoded by Varpa_1213 or Varpa_1214.
- H(+) + CMP + (KDO)2-lipid IVA <=> (KDO)-lipid IVA + CMP-3-deoxy-D-manno-octulosonate in the intracellular. CMP-3-deoxy-D-manno-oct-2-ulosonate:(KDO)-lipid IVA 3-deoxy-D-manno-oct-2-ulosonate transferase (EC 2.4.99.13), encoded by Varpa_4300.
- H(+) + diphosphate(3-) + CMP-3-deoxy-D-manno-octulosonate <=> CTP(3-) + 3-deoxy-D-manno-octulosonate in the intracellular. CTP:3-deoxy-D-manno-octulosonate cytidylyltransferase (EC 2.7.7.38), encoded by Varpa_3288 or MetaCyc_GHGJ_3315_MONOMER.
- phosphate + 3-deoxy-D-manno-octulosonate <=> 8-phosphonato-3-deoxy-D-manno-oct-2-ulosonate(3-) + H2O in the intracellular. 3-Deoxy-D-manno-octulosonate-8-phosphate 8-phosphohydrolase (EC 3.1.3.45), encoded by Varpa_6014 or MetaCyc_GHGJ_6079_MONOMER.
- D-arabinose 5-phosphate + H2O + phosphoenolpyruvate <=> 8-phosphonato-3-deoxy-D-manno-oct-2-ulosonate(3-) + phosphate in the intracellular. phosphoenolpyruvate:D-arabinose-5-phosphate C-(1-carboxyvinyl)transferase (phosphate-hydrolysing, 2-carboxy-2-oxoethyl-forming) (EC 2.5.1.55, 4.1.2.16), encoded by Varpa_4619 or MetaCyc_GHGJ_4669_MONOMER.
- H(+) + (KDO)-lipid IVA + CMP <=> lipid IVA(4-) + CMP-3-deoxy-D-manno-octulosonate in the intracellular. CMP-3-deoxy-D-manno-oct-2-ulosonate:lipid IVA 3-deoxy-D-manno-oct-2-ulosonate transferase (EC 2.4.99.12), encoded by Varpa_4300.
- H(+) + lipid IVA(4-) + ADP <=> lipid A disaccharide + ATP in the intracellular. ATP:2,3,2',3'-tetrakis(3-hydroxytetradecanoyl)-D-glucosaminyl-beta-D-1,6-glucosaminyl-alpha-phosphate 4-O'-phosphotransferase (EC 2.7.1.130), encoded by Varpa_3286 or MetaCyc_GHGJ_3313_MONOMER.
- H(+) + lipid A disaccharide + UDP <=> UDP-2,3-bis(3-hydroxytetradecanoyl)-D-glucosamine(2-) + lipid X(2-) in the intracellular. UDP-2,3-bis(3-hydroxytetradecanoyl)glucosamine:2,3-bis-(3-hydroxytetradecanoyl)-alpha-D-glucosaminyl-1-phosphate 2,3-bis(3-hydroxytetradecanoyl)-glucosaminyltransferase (EC 2.4.1.182), encoded by Varpa_3314 or MetaCyc_GHGJ_3341_MONOMER.
- 2 H(+) + lipid X(2-) + UMP(2-) <=> UDP-2,3-bis(3-hydroxytetradecanoyl)-D-glucosamine(2-) + H2O in the intracellular. UDP-2,3-bis[(3R)-3-hydroxymyristoyl]-alpha-D-glucosamine 2,3-bis[(3R)-3-hydroxymyristoyl]-beta-D-glucosaminyl 1-phosphate phosphohydrolase (EC 3.6.1.54), encoded by Varpa_3509 or MetaCyc_GHGJ_3545_MONOMER.
- UDP-2,3-bis(3-hydroxytetradecanoyl)-D-glucosamine(2-) + holo-[acyl-carrier protein] <=> (3R)-3-Hydroxytetradecanoyl-[acyl-carrier protein] + UDP-3-O-[(3R)-3-hydroxytetradecanoyl]-D-glucosamine(1-) in the intracellular. (3R)-3-hydroxymyristoyl-[acyl-carrier protein]:UDP-3-O-[(3R)-3-hydroxymyristoyl]-alpha-D-glucosamine N-acetyltransferase (EC 2.3.1.191), encoded by Varpa_3317.
- UDP-3-O-[(3R)-3-hydroxytetradecanoyl]-N-acetyl-alpha-D-glucosamine + holo-[acyl-carrier protein] <=> (3R)-3-Hydroxytetradecanoyl-[acyl-carrier protein] + UDP-N-acetyl-alpha-D-glucosamine(2-) in the intracellular. (R)-3-Hydroxytetradecanoly-[acyl-carrier-protein]:UDP-N-acetyl-glucosamine 3-O-(3-hydroxytetradecanoyl)transferase (EC 2.3.1.129), encoded by Varpa_3315.
- H2O + UDP-3-O-[(3R)-3-hydroxytetradecanoyl]-N-acetyl-alpha-D-glucosamine <=> UDP-3-O-[(3R)-3-hydroxytetradecanoyl]-D-glucosamine(1-) + acetate in the intracellular. UDP-3-O-[(3R)-3-hydroxymyristoyl]-N-acetylglucosamine amidohydrolase (EC 3.5.1.108), encoded by Varpa_0985 or MetaCyc_GHGJ_997_MONOMER.
- H2O + D-glycero-alpha-D-manno-heptose 1,7-bisphosphate <=> D-glycero-alpha-D-manno-heptose 1-phosphate + phosphate in the intracellular. D-glycero-alpha-D-manno-heptose 1,7-bisphosphate 7-phosphohydrolase (EC 3.1.3.83), encoded by Varpa_5390.
- sedoheptulose 7-phosphate(2-) <=> D-glycero-alpha-D-manno-heptose 7-phosphate in the intracellular. D-glycero-alpha-D-manno-heptose 7-phosphate aldose-ketose-isomerase (EC 5.3.1.28), encoded by Varpa_5478.

Subsystem: Lipopolysaccharide biosynthesis